Lactobacillus uvarum DSM 19971 (Tjmoutinho/Lactobacillus): Fatty acid biosynthesis
Organism: Liquorilactobacillus uvarum DSM 19971
18 reactions and 5 genes.
The model file names no subsystems; reactions are grouped by the subsystem or pathway that their identifiers have in BiGG, VMH, KEGG or MetaCyc, so a group may be only a fragment of its pathway.

reaction | equation | compartment | EC | gene rule | PMID
rxn05324_c: Dodecanoyl-[acyl-carrier protein]:malonyl-CoA C-acyltransferase(decarboxylating, oxoacyl- and enoyl-reducing) | NADH + 2 H+ + (2E)-Dodecenoyl-[acp] → NAD + Dodecanoyl-ACP | cytosol | 1.3.1.9, 2.3.1.86 | 1423812_._3_._peg_._931 | -
rxn05345_c: dodecanoyl-[acyl-carrier-protein]:malonyl-[acyl-carrier-protein] C-acyltransferase (decarboxylating) | Dodecanoyl-ACP + Malonyl-acyl-carrierprotein- → CO2 + 3-oxotetradecanoyl-acp + ACP | cytosol | 2.3.1.179, 2.3.1.180, 2.3.1.41 | (1423812_._3_._peg_._1667 or 1423812_._3_._peg_._941) and 1423812_._3_._peg_._937 | -
rxn05458_c: [Acyl-carrier-protein] acetyltransferase | CoA + H+ + hexadecanoyl-acp ⇌ Palmitoyl-CoA + ACP | cytosol | - | 1423812_._3_._peg_._939 | -
rxn05465_c: Malonyl-CoA:[acyl-carrier-protein] S-malonyltransferase | H+ + Malonyl-CoA + ACP ⇌ CoA + Malonyl-acyl-carrierprotein- | cytosol | 2.3.1.39, 2.3.1.85, 2.3.1.86 | 1423812_._3_._peg_._939 | -
rxn05346_c: butyryl-[acyl-carrier protein]:malonyl-[acyl-carrier-protein] C-acyltransferase (decarboxylating) | Butyryl-ACP + Malonyl-acyl-carrierprotein- → CO2 + 3-Oxohexanoyl-[acp] + ACP | cytosol | 2.3.1.179, 2.3.1.180, 2.3.1.41 | (1423812_._3_._peg_._1667 or 1423812_._3_._peg_._941) and 1423812_._3_._peg_._937 | -
rxn05349_c: acetyl-CoA:[acyl-carrier-protein] S-acetyltransferase | Acetyl-CoA + ACP ⇌ CoA + Acetyl-ACP | cytosol | 2.3.1.179, 2.3.1.180, 2.3.1.38 | (1423812_._3_._peg_._1667 or 1423812_._3_._peg_._941) and 1423812_._3_._peg_._937 | -
rxn05347_c: Acyl-[acyl-carrier-protein]:malonyl-[acyl-carrier-protein] C-acyltransferase (decarboxylating) | Malonyl-acyl-carrierprotein- + Acetyl-ACP → CO2 + Acetoacetyl-ACP + ACP | cytosol | 2.3.1.179, 2.3.1.180, 2.3.1.41 | (1423812_._3_._peg_._1667 or 1423812_._3_._peg_._941) and 1423812_._3_._peg_._937 | -
rxn05350_c: hexanoyl-[acyl-carrier protein]:malonyl-[acyl-carrier-protein] C-acyltransferase (decarboxylating) | H+ + Hexanoyl-ACP + Malonyl-acyl-carrierprotein- → CO2 + 3-oxooctanoyl-acp + ACP | cytosol | 2.3.1.179, 2.3.1.180, 2.3.1.41 | (1423812_._3_._peg_._1667 or 1423812_._3_._peg_._941) and 1423812_._3_._peg_._937 | -
rxn05348_c: Decanoyl-[acyl-carrier protein]:malonyl-[acyl-carrier-protein] C-acyltransferase (decarboxylating) | Decanoyl-ACP + Malonyl-acyl-carrierprotein- → CO2 + 3-oxododecanoyl-acp + ACP | cytosol | 2.3.1.179, 2.3.1.180, 2.3.1.41 | (1423812_._3_._peg_._1667 or 1423812_._3_._peg_._941) and 1423812_._3_._peg_._937 | -
rxn05344_c: Tetradecanoyl-[acyl-carrier protein]:malonyl-[acyl-carrier-protein] C-acyltransferase (decarboxylating) | Myristoyl-ACP + Malonyl-acyl-carrierprotein- → CO2 + 3-oxohexadecanoyl-acp + ACP | cytosol | 2.3.1.179, 2.3.1.180, 2.3.1.41 | (1423812_._3_._peg_._1667 or 1423812_._3_._peg_._941) and 1423812_._3_._peg_._937 | -
rxn05343_c: Octanoyl-[acyl-carrier protein]:malonyl-[acyl-carrier-protein] C-acyltransferase (decarboxylating) | Octanoyl-ACP + Malonyl-acyl-carrierprotein- → CO2 + 3-oxodecanoyl-acp + ACP | cytosol | 2.3.1.179, 2.3.1.180, 2.3.1.41 | (1423812_._3_._peg_._1667 or 1423812_._3_._peg_._941) and 1423812_._3_._peg_._937 | -
rxn05327_c: Decanoyl-[acyl-carrier protein]:malonyl-CoA C-acyltransferase(decarboxylating, oxoacyl- and enoyl-reducing) | NADH + 2 H+ + (2E)-Decenoyl-[acp] → NAD + Decanoyl-ACP | cytosol | 1.3.1.9, 2.3.1.86 | 1423812_._3_._peg_._931 | -
rxn05322_c: Butyryl-[acyl-carrier protein]:malonyl-CoA C-acyltransferase(decarboxylating, oxoacyl- and enoyl-reducing) | NADH + 2 H+ + But-2-enoyl-[acyl-carrier protein] → NAD + Butyryl-ACP | cytosol | 1.3.1.9, 2.3.1.86 | 1423812_._3_._peg_._931 | -
rxn07579_c: rxn07579 | NADH + H+ + (2E)-Octadecenoyl-[acp] ⇌ NAD + Stearoyl-[acyl-carrier protein] | cytosol | 1.3.1.-, 1.3.1.9 | 1423812_._3_._peg_._931 | -
rxn05325_c: Octanoyl-[acyl-carrier protein]:malonyl-CoA C-acyltransferase(decarboxylating, oxoacyl- and enoyl-reducing) | NADH + H+ + (2E)-Octenoyl-[acp] → NAD + Octanoyl-ACP | cytosol | 1.3.1.9, 2.3.1.86 | 1423812_._3_._peg_._931 | -
rxn05328_c: Hexadecanoyl-[acyl-carrier protein]:malonyl-CoA C-acyltransferase(decarboxylating, oxoacyl- and enoyl-reducing) | NADH + H+ + (2E)-Hexadecenoyl-[acp] → NAD + hexadecanoyl-acp | cytosol | 1.3.1.9, 2.3.1.86 | 1423812_._3_._peg_._931 | -
rxn05323_c: Tetradecanoyl-[acyl-carrier protein]:malonyl-CoA C-acyltransferase(decarboxylating, oxoacyl- and enoyl-reducing) | NADH + 2 H+ + (2E)-Tetradecenoyl-[acp] → NAD + Myristoyl-ACP | cytosol | 1.3.1.9, 2.3.1.86 | 1423812_._3_._peg_._931 | -
rxn05326_c: Hexanoyl-[acyl-carrier protein]:malonyl-CoA C-acyltransferase(decarboxylating, oxoacyl- and enoyl-reducing) | NADH + H+ + (2E)-Hexenoyl-[acp] → NAD + Hexanoyl-ACP | cytosol | 1.3.1.9, 2.3.1.86 | 1423812_._3_._peg_._931 | -